Pathway: Carbon metabolism - Nocardia iowensis
KEGG pathway nie01200
Organism: Nocardia iowensis (Prokaryotes > Bacteria > Actinomycetota > Nocardia)
The steps and any description are KEGG's general ones. This genome's genes are matched to them by orthology.
Class: Pathway map

Reductive pentose phosphate cycle (Calvin cycle) (module M00165, complete in this genome)
Step 1: CO2 + D-Ribulose 1,5-bisphosphate => 3-Phospho-D-glycerate. D-Ribulose 1,5-bisphosphate + CO2 + H2O <=> 2 3-Phospho-D-glycerate (R00024, EC 4.1.1.39). Catalysed by ribulose-bisphosphate carboxylase large chain: KV110_21100; ribulose-bisphosphate carboxylase small chain: KV110_21105.
Step 2: 3-Phospho-D-glycerate <=> 3-Phospho-D-glyceroyl phosphate. ATP + 3-Phospho-D-glycerate <=> ADP + 3-Phospho-D-glyceroyl phosphate (R01512, EC 2.7.2.3). Catalysed by phosphoglycerate kinase: KV110_27325.
Step 3: 3-Phospho-D-glyceroyl phosphate <=> D-Glyceraldehyde 3-phosphate. D-Glyceraldehyde 3-phosphate + Orthophosphate + NAD+ <=> 3-Phospho-D-glyceroyl phosphate + NADH + H+ (R01061, EC 1.2.1.12). Catalysed by glyceraldehyde 3-phosphate dehydrogenase (phosphorylating): gap (KV110_27330).
Step 4: D-Glyceraldehyde 3-phosphate <=> Glycerone phosphate (R01015, EC 5.3.1.1). Catalysed by triosephosphate isomerase (TIM): tpiA (KV110_27320).
Step 5: D-Glyceraldehyde 3-phosphate + Glycerone phosphate <=> D-Fructose 1,6-bisphosphate. D-Fructose 1,6-bisphosphate <=> Glycerone phosphate + D-Glyceraldehyde 3-phosphate (R01068, EC 4.1.2.13). Catalysed by fructose-bisphosphate aldolase, class II: KV110_38540, fbaA (KV110_39290); fructose-bisphosphate aldolase / 2-amino-3,7-dideoxy-D-threo-hept-6-ulosonate synthase: KV110_32290.
Step 6: D-Fructose 1,6-bisphosphate => D-Fructose 6-phosphate. D-Fructose 1,6-bisphosphate + H2O <=> D-Fructose 6-phosphate + Orthophosphate (R00762, EC 3.1.3.11). Catalysed by fructose-1,6-bisphosphatase II: glpX (KV110_35315); fructose-1,6-bisphosphatase I: KV110_21115.
Step 7: D-Fructose 6-phosphate + D-Glyceraldehyde 3-phosphate <=> D-Erythrose 4-phosphate + D-Xylulose 5-phosphate (R01067, EC 2.2.1.1). Catalysed by transketolase: tkt (KV110_27185).
Step 8: D-Erythrose 4-phosphate + Glycerone phosphate => Sedoheptulose 1,7-bisphosphate. Sedoheptulose 1,7-bisphosphate <=> Glycerone phosphate + D-Erythrose 4-phosphate (R01829, EC 4.1.2.13). Catalysed by fructose-bisphosphate aldolase, class II: KV110_38540, fbaA.
Step 9: From the product of step 7: D-Erythrose 4-phosphate + D-Fructose 6-phosphate <=> Sedoheptulose 7-phosphate + D-Glyceraldehyde 3-phosphate. Sedoheptulose 7-phosphate + D-Glyceraldehyde 3-phosphate <=> D-Erythrose 4-phosphate + D-Fructose 6-phosphate (R08575, EC 2.2.1.2). Catalysed by transaldolase: tal (KV110_27190).
Step 10: From the product of step 8: Sedoheptulose 1,7-bisphosphate => Sedoheptulose 7-phosphate. Reaction R01845. No gene is listed for this step.
Step 11: Sedoheptulose 7-phosphate + D-Glyceraldehyde 3-phosphate <=> D-Ribose 5-phosphate + D-Xylulose 5-phosphate (R01641, EC 2.2.1.1). Catalysed by transketolase: tkt.
Step 12: D-Ribose 5-phosphate <=> D-Ribulose 5-phosphate (R01056, EC 5.3.1.6). Catalysed by ribose 5-phosphate isomerase B: KV110_09275, KV110_39135.
Step 13: From the product of step 11: D-Xylulose 5-phosphate <=> D-Ribulose 5-phosphate. D-Ribulose 5-phosphate <=> D-Xylulose 5-phosphate (R01529, EC 5.1.3.1). Catalysed by ribulose-phosphate 3-epimerase: rpe (KV110_27400).
Step 14: D-Ribulose 5-phosphate => D-Ribulose 1,5-bisphosphate. ATP + D-Ribulose 5-phosphate <=> ADP + D-Ribulose 1,5-bisphosphate (R01523, EC 2.7.1.19). Catalysed by phosphoribulokinase: KV110_21120.

Pentose phosphate pathway (Pentose phosphate cycle) (module M00004, complete in this genome)
Step 1: beta-D-Glucose 6-phosphate => D-Glucono-1,5-lactone 6-phosphate. beta-D-Glucose 6-phosphate + NADP+ <=> D-Glucono-1,5-lactone 6-phosphate + NADPH + H+ (R02736, EC 1.1.1.363, 1.1.1.49). Catalysed by glucose-6-phosphate 1-dehydrogenase: zwf (KV110_27195). Alternatively: beta-D-Glucose 6-phosphate + NAD+ <=> D-Glucono-1,5-lactone 6-phosphate + NADH + H+ (R10907, EC 1.1.1.363). Catalysed by glucose-6-phosphate 1-dehydrogenase: zwf.
Step 2: D-Glucono-1,5-lactone 6-phosphate => 6-Phospho-D-gluconate. D-Glucono-1,5-lactone 6-phosphate + H2O <=> 6-Phospho-D-gluconate (R02035, EC 3.1.1.31). Catalysed by 6-phosphogluconolactonase: pgl (KV110_27205); 6-phosphogluconolactonase: KV110_32205.
Step 3: 6-Phospho-D-gluconate => D-Ribulose 5-phosphate. 6-Phospho-D-gluconate + NADP+ <=> D-Ribulose 5-phosphate + CO2 + NADPH + H+ (R01528, EC 1.1.1.44). Catalysed by 6-phosphogluconate dehydrogenase: gndA (KV110_32050), gnd (KV110_39925). Alternatively: 6-Phospho-D-gluconate + NAD+ <=> D-Ribulose 5-phosphate + CO2 + NADH + H+ (R10221, EC 1.1.1.343). Catalysed by 6-phosphogluconate dehydrogenase: gndA, gnd.
Step 4: D-Ribulose 5-phosphate <=> D-Xylulose 5-phosphate. Reaction R01529 (rpe), as in step 13 of module M00165.
Step 5: From the product of step 3: D-Ribulose 5-phosphate <=> D-Ribose 5-phosphate. Reaction R01056 (KV110_09275, KV110_39135), as in step 12 of module M00165.
Step 6: D-Ribose 5-phosphate + D-Xylulose 5-phosphate <=> Sedoheptulose 7-phosphate + D-Glyceraldehyde 3-phosphate. Reaction R01641 (tkt), as in step 11 of module M00165.
Step 7: Sedoheptulose 7-phosphate + D-Glyceraldehyde 3-phosphate <=> D-Erythrose 4-phosphate + D-Fructose 6-phosphate. Reaction R08575 (tal), as in step 9 of module M00165.
Step 8: D-Erythrose 4-phosphate + D-Xylulose 5-phosphate <=> D-Fructose 6-phosphate + D-Glyceraldehyde 3-phosphate. Reaction R01067 (tkt), as in step 7 of module M00165.
Step 9: D-Fructose 6-phosphate <=> alpha-D-Glucose 6-phosphate. alpha-D-Glucose 6-phosphate <=> D-Fructose 6-phosphate (R13199, EC 5.3.1.9). Catalysed by glucose-6-phosphate isomerase: pgi (KV110_36900).
Step 10: alpha-D-Glucose 6-phosphate <=> beta-D-Glucose 6-phosphate (R02739, EC 5.3.1.9). Catalysed by glucose-6-phosphate isomerase: pgi.

Glycolysis (Embden-Meyerhof pathway), glucose => pyruvate (module M00001, complete in this genome)
Step 1: alpha-D-Glucose => alpha-D-Glucose 6-phosphate. ATP + alpha-D-Glucose <=> ADP + alpha-D-Glucose 6-phosphate (R01786, EC 2.7.1.2). Catalysed by glucokinase: KV110_11455, KV110_17275, KV110_38125, KV110_38525. Alternatively: Polyphosphate + alpha-D-Glucose <=> Polyphosphate + alpha-D-Glucose 6-phosphate (R02189, EC 2.7.1.63). Catalysed by polyphosphate glucokinase: KV110_28575.
Step 2: alpha-D-Glucose 6-phosphate <=> D-Fructose 6-phosphate. Reaction R13199 (pgi), as in step 9 of module M00004.
Step 3: D-Fructose 6-phosphate => D-Fructose 1,6-bisphosphate. ATP + D-Fructose 6-phosphate <=> ADP + D-Fructose 1,6-bisphosphate (R00756, EC 2.7.1.11). Catalysed by ATP-dependent phosphofructokinase / diphosphate-dependent phosphofructokinase: KV110_30885.
Step 4: D-Fructose 1,6-bisphosphate <=> Glycerone phosphate + D-Glyceraldehyde 3-phosphate. Reaction R01068 (KV110_38540, fbaA, KV110_32290), as in step 5 of module M00165.
Step 5: Glycerone phosphate <=> D-Glyceraldehyde 3-phosphate. Reaction R01015 (tpiA), as in step 4 of module M00165.
Step 6: D-Glyceraldehyde 3-phosphate <=> 3-Phospho-D-glyceroyl phosphate. Reaction R01061 (gap), as in step 3 of module M00165.
Step 7: 3-Phospho-D-glyceroyl phosphate <=> 3-Phospho-D-glycerate. Reaction R01512 (KV110_27325), as in step 2 of module M00165.
Step 8: 3-Phospho-D-glycerate <=> 2-Phospho-D-glycerate. 2-Phospho-D-glycerate <=> 3-Phospho-D-glycerate (R01518, EC 5.4.2.11). Catalysed by 2,3-bisphosphoglycerate-dependent phosphoglycerate mutase: KV110_38120.
Step 9: 2-Phospho-D-glycerate <=> Phosphoenolpyruvate. 2-Phospho-D-glycerate <=> Phosphoenolpyruvate + H2O (R00658, EC 4.2.1.11). Catalysed by enolase 1/2/3: eno (KV110_36105).
Step 10: Phosphoenolpyruvate => Pyruvate. ATP + Pyruvate <=> ADP + Phosphoenolpyruvate (R00200, EC 2.7.1.40). Catalysed by pyruvate kinase: pyk (KV110_12355).

Citrate cycle (TCA cycle, Krebs cycle) (module M00009, complete in this genome)
Step 1: Acetyl-CoA + Oxaloacetate <=> Citrate. Citrate + CoA <=> Acetyl-CoA + H2O + Oxaloacetate (R00351, EC 2.3.3.1, 2.3.3.5). Catalysed by citrate synthase: KV110_04030, KV110_04045, KV110_30475.
Step 2: Citrate => Isocitrate. Citrate <=> cis-Aconitate + H2O (R01325, EC 4.2.1.3). Catalysed by aconitate hydratase: KV110_26855. Then: Isocitrate <=> cis-Aconitate + H2O (R01900, EC 4.2.1.3). Catalysed by aconitate hydratase: KV110_26855. Alternatively: Citrate <=> Isocitrate (R01324, EC 4.2.1.3). Catalysed by aconitate hydratase: KV110_26855.
Step 3: Isocitrate => 2-Oxoglutarate. Isocitrate + NADP+ <=> Oxalosuccinate + NADPH + H+ (R01899, EC 1.1.1.42). Catalysed by isocitrate dehydrogenase: KV110_05865. Then: Oxalosuccinate <=> 2-Oxoglutarate + CO2 (R00268, EC 1.1.1.42). Catalysed by isocitrate dehydrogenase: KV110_05865. Alternatively: Isocitrate + NADP+ <=> 2-Oxoglutarate + CO2 + NADPH + H+ (R00267, EC 1.1.1.42). Catalysed by isocitrate dehydrogenase: KV110_05865.
Step 4: 2-Oxoglutarate + Enzyme N6-(lipoyl)lysine => [Dihydrolipoyllysine-residue succinyltransferase] S-succinyldihydrolipoyllysine. 2-Oxoglutarate + Thiamin diphosphate <=> 3-Carboxy-1-hydroxypropyl-ThPP + CO2 (R00621, EC 1.2.4.2). Catalysed by multifunctional 2-oxoglutarate metabolism enzyme: KV110_34565. Then: 3-Carboxy-1-hydroxypropyl-ThPP + Enzyme N6-(lipoyl)lysine <=> [Dihydrolipoyllysine-residue succinyltransferase] S-succinyldihydrolipoyllysine + Thiamin diphosphate (R03316, EC 1.2.4.2). Catalysed by multifunctional 2-oxoglutarate metabolism enzyme: KV110_34565. Alternatively: 2-Oxoglutarate + Enzyme N6-(lipoyl)lysine <=> [Dihydrolipoyllysine-residue succinyltransferase] S-succinyldihydrolipoyllysine + CO2 (R01700, EC 1.2.4.2). Catalysed by multifunctional 2-oxoglutarate metabolism enzyme: KV110_34565.
Step 5: [Dihydrolipoyllysine-residue succinyltransferase] S-succinyldihydrolipoyllysine => Succinyl-CoA + Enzyme N6-(dihydrolipoyl)lysine. Succinyl-CoA + Enzyme N6-(dihydrolipoyl)lysine <=> CoA + [Dihydrolipoyllysine-residue succinyltransferase] S-succinyldihydrolipoyllysine (R02570, EC 2.3.1.61). Catalysed by multifunctional 2-oxoglutarate metabolism enzyme: KV110_34565.
Step 6: Enzyme N6-(dihydrolipoyl)lysine => Enzyme N6-(lipoyl)lysine. Enzyme N6-(dihydrolipoyl)lysine + NAD+ <=> Enzyme N6-(lipoyl)lysine + NADH + H+ (R07618, EC 1.8.1.4). Catalysed by dihydrolipoyl dehydrogenase: lpdA (KV110_38660).
- Alternative to steps 4-5: 2-Oxoglutarate <=> Succinyl-CoA. 2 Reduced ferredoxin + Succinyl-CoA + CO2 + 2 H+ <=> 2 Oxidized ferredoxin + 2-Oxoglutarate + CoA (R01197, EC 1.2.7.11, 1.2.7.3). Catalysed by 2-oxoglutarate/2-oxoacid ferredoxin oxidoreductase subunit alpha: KV110_27760; 2-oxoglutarate/2-oxoacid ferredoxin oxidoreductase subunit beta: KV110_27765.
Step 7: Succinyl-CoA <=> Succinate. ATP + Succinate + CoA <=> ADP + Orthophosphate + Succinyl-CoA (R00405, EC 6.2.1.5). Catalysed by succinyl-CoA synthetase alpha subunit: sucD (KV110_36860); succinyl-CoA synthetase beta subunit: sucC (KV110_36865).
Step 8: Succinate <=> Fumarate. Quinone + Succinate <=> Hydroquinone + Fumarate (R02164, EC 1.3.5.1). Catalysed by succinate dehydrogenase flavoprotein subunit: sdhA (KV110_06085), KV110_40880; succinate dehydrogenase iron-sulfur subunit: KV110_06080, KV110_40885; succinate dehydrogenase cytochrome b subunit: sdhC (KV110_06095); succinate dehydrogenase membrane anchor subunit: KV110_06090.
Step 9: Fumarate <=> (S)-Malate. (S)-Malate <=> Fumarate + H2O (R01082, EC 4.2.1.2). Catalysed by fumarate hydratase, class I: KV110_26405; fumarate hydratase, class II: KV110_35320.
Step 10: (S)-Malate => Oxaloacetate. (S)-Malate + NAD+ <=> Oxaloacetate + NADH + H+ (R00342, EC 1.1.1.37). Catalysed by malate dehydrogenase: KV110_27770. Alternatively: (S)-Malate + Quinone <=> Oxaloacetate + Hydroquinone (R00361, EC 1.1.5.4). Catalysed by malate dehydrogenase (quinone): mqo (KV110_29660).

Glyoxylate cycle (module M00012, complete in this genome)
Step 1: Acetyl-CoA + Oxaloacetate <=> Citrate. Reaction R00351 (KV110_04030, KV110_04045, KV110_30475), as in step 1 of module M00009.
Step 2: Citrate => cis-Aconitate. Reaction R01325 (KV110_26855), as in step 2 of module M00009.
Step 3: cis-Aconitate => Isocitrate. Reaction R01900 (KV110_26855), as in step 2 of module M00009.
Step 4: Isocitrate => Glyoxylate. Isocitrate <=> Succinate + Glyoxylate (R00479, EC 4.1.3.1). Catalysed by isocitrate/methylisocitrate lyase: aceA (KV110_38370).
Step 5: Acetyl-CoA + Glyoxylate <=> (S)-Malate. (S)-Malate + CoA <=> Acetyl-CoA + H2O + Glyoxylate (R00472, EC 2.3.3.9). Catalysed by malate synthase: KV110_19940.
Step 6: (S)-Malate <=> Oxaloacetate. Reaction R00342 (KV110_27770), as in step 10 of module M00009.

Glycine cleavage system (module M00621, complete in this genome)
Step 1: Glycine + Lipoylprotein <=> [Protein]-S8-aminomethyldihydrolipoyllysine + CO2 (R03425, EC 1.4.4.2). Catalysed by glycine cleavage system P protein (glycine dehydrogenase): gcvP (KV110_19870).
Step 2: [Protein]-S8-aminomethyldihydrolipoyllysine + Tetrahydrofolate <=> Dihydrolipoylprotein + 5,10-Methylenetetrahydrofolate + Ammonia (R04125, EC 2.1.2.10). Catalysed by glycine cleavage system T protein (aminomethyltransferase): gcvT (KV110_11325).
Step 3: Dihydrolipoylprotein => Lipoylprotein. Dihydrolipoylprotein + NAD+ <=> Lipoylprotein + NADH + H+ (R03815, EC 1.8.1.4). Catalysed by dihydrolipoyl dehydrogenase: lpdA.
Step 4: From the substrate of step 2: Glycine + Tetrahydrofolate => Ammonia + 5,10-Methylenetetrahydrofolate. Glycine + Tetrahydrofolate + NAD+ <=> 5,10-Methylenetetrahydrofolate + Ammonia + CO2 + NADH + H+ (R01221, EC 1.4.1.27). Catalysed by glycine cleavage system P protein (glycine dehydrogenase): gcvP; dihydrolipoyl dehydrogenase: lpdA; glycine cleavage system T protein (aminomethyltransferase): gcvT; glycine cleavage system H protein: gcvH (KV110_19845).

Serine biosynthesis, glycerate-3P => serine (module M00020, complete in this genome)
Step 1: 3-Phospho-D-glycerate => 3-Phosphonooxypyruvate. 3-Phospho-D-glycerate + NAD+ <=> 3-Phosphonooxypyruvate + NADH + H+ (R01513, EC 1.1.1.95). Catalysed by D-3-phosphoglycerate dehydrogenase / 2-oxoglutarate reductase: serA (KV110_30670).
Step 2: 3-Phosphonooxypyruvate => O-Phospho-L-serine. O-Phospho-L-serine + 2-Oxoglutarate <=> 3-Phosphonooxypyruvate + L-Glutamate (R04173, EC 2.6.1.52). Catalysed by phosphoserine aminotransferase: serC (KV110_04015).
Step 3: O-Phospho-L-serine => L-Serine. O-Phospho-L-serine + H2O <=> L-Serine + Orthophosphate (R00582, EC 3.1.3.3). Catalysed by phosphoserine phosphatase: serB (KV110_31155).

Propanoyl-CoA metabolism, propanoyl-CoA => succinyl-CoA (module M00741, complete in this genome)
Step 1: Propanoyl-CoA => (S)-Methylmalonyl-CoA. ATP + Propanoyl-CoA + HCO3- <=> ADP + Orthophosphate + (S)-Methylmalonyl-CoA (R01859, EC 6.4.1.3). Catalysed by acetyl-CoA/propionyl-CoA/long-chain acyl-CoA carboxylase, biotin carboxylase, biotin carboxyl carrier protein: KV110_06350; acetyl-CoA/propionyl-CoA carboxylase carboxyl transferase subunit: KV110_10940; propionyl-CoA/long-chain acyl-CoA carboxylase carboxyl transferase subunit: KV110_06375.
Step 2: (S)-Methylmalonyl-CoA => (R)-Methylmalonyl-CoA. (R)-Methylmalonyl-CoA <=> (S)-Methylmalonyl-CoA (R02765, EC 5.1.99.1). Catalysed by methylmalonyl-CoA/ethylmalonyl-CoA epimerase: mce (KV110_06935).
Step 3: (R)-Methylmalonyl-CoA <=> Succinyl-CoA (R00833, EC 5.4.99.2). Catalysed by methylmalonyl-CoA mutase: KV110_20130, scpA (KV110_20135).

Phosphate acetyltransferase-acetate kinase pathway, acetyl-CoA => acetate (module M00579, complete in this genome)
Step 1: Acetyl-CoA <=> Acetyl phosphate. Acetyl-CoA + Orthophosphate <=> CoA + Acetyl phosphate (R00230, EC 2.3.1.8). Catalysed by phosphate acetyltransferase: pta (KV110_39120).
Step 2: Acetyl phosphate <=> Acetate. ATP + Acetate <=> ADP + Acetyl phosphate (R00315, EC 2.7.2.1). Catalysed by acetate kinase: KV110_39115.

Reductive citrate cycle (Arnon-Buchanan cycle) (module M00173, partly present)
Step 1: Acetyl-CoA <=> Pyruvate. 2 Reduced ferredoxin + Acetyl-CoA + CO2 + 2 H+ <=> 2 Oxidized ferredoxin + Pyruvate + CoA (R01196, EC 1.2.7.11). Catalysed by 2-oxoglutarate/2-oxoacid ferredoxin oxidoreductase subunit alpha: KV110_27760; 2-oxoglutarate/2-oxoacid ferredoxin oxidoreductase subunit beta: KV110_27765.
Step 2: Pyruvate => Phosphoenolpyruvate. ATP + Pyruvate + H2O <=> AMP + Phosphoenolpyruvate + Orthophosphate (R00199, EC 2.7.9.2). Catalysed by pyruvate, water dikinase: KV110_16535.
Step 3: Phosphoenolpyruvate => Oxaloacetate. Orthophosphate + Oxaloacetate <=> H2O + Phosphoenolpyruvate + CO2 (R00345, EC 4.1.1.31). Catalysed by phosphoenolpyruvate carboxylase: ppc (KV110_12770).
- Alternative to steps 2-3: Pyruvate => Oxaloacetate. ATP + Pyruvate + HCO3- <=> ADP + Orthophosphate + Oxaloacetate (R00344, EC 6.4.1.1). Catalysed by pyruvate carboxylase: KV110_30445.
Step 4: Oxaloacetate <=> (S)-Malate. Reaction R00342 (KV110_27770), as in step 10 of module M00009.
Step 5: (S)-Malate <=> Fumarate. Reaction R01082 (KV110_26405, KV110_35320), as in step 9 of module M00009.
Step 6: Fumarate <=> Succinate. Reaction R02164 (sdhA, KV110_40880, KV110_06080, KV110_40885, sdhC, KV110_06090), as in step 8 of module M00009.
Step 7: Succinate <=> Succinyl-CoA. Reaction R00405 (sucD, sucC), as in step 7 of module M00009.
Step 8: Succinyl-CoA <=> 2-Oxoglutarate. Reaction R01197 (KV110_27760, KV110_27765), as in the alternative to steps 4-5 of module M00009.
Step 9: 2-Oxoglutarate <=> Isocitrate. Reaction R00267 (KV110_05865), as in step 3 of module M00009.
Step 10: Isocitrate => cis-Aconitate. Reaction R01900 (KV110_26855), as in step 2 of module M00009.
Step 11: cis-Aconitate => Citrate. Reaction R01325 (KV110_26855), as in step 2 of module M00009.
Step 12: Citrate => (3S)-Citryl-CoA. Reaction R01322. No gene is listed for this step.
Step 13: (3S)-Citryl-CoA => Oxaloacetate + Acetyl-CoA. Reaction R00354. No gene is listed for this step.

Semi-phosphorylative Entner-Doudoroff pathway, gluconate => glycerate-3P (module M00308, partly present)
Step 1: D-Gluconic acid => 2-Dehydro-3-deoxy-D-gluconate. Reaction R01538. No gene is listed for this step.
Step 2: 2-Dehydro-3-deoxy-D-gluconate => 2-Dehydro-3-deoxy-6-phospho-D-gluconate. ATP + 2-Dehydro-3-deoxy-D-gluconate <=> ADP + 2-Dehydro-3-deoxy-6-phospho-D-gluconate (R01541, EC 2.7.1.45). Catalysed by 2-dehydro-3-deoxygluconokinase: KV110_12820.
Step 3: 2-Dehydro-3-deoxy-6-phospho-D-gluconate <=> D-Glyceraldehyde 3-phosphate + Pyruvate (R05605, EC 4.1.2.14). Catalysed by 2-dehydro-3-deoxyphosphogluconate aldolase / (4S)-4-hydroxy-2-oxoglutarate aldolase: KV110_12835.
Step 4: D-Glyceraldehyde 3-phosphate <=> 3-Phospho-D-glyceroyl phosphate. Reaction R01061 (gap), as in step 3 of module M00165.
Step 5: 3-Phospho-D-glyceroyl phosphate <=> 3-Phospho-D-glycerate. Reaction R01512 (KV110_27325), as in step 2 of module M00165.

Further reactions
- Acetyl-CoA => Malonyl-CoA. ATP + Acetyl-CoA + HCO3- <=> ADP + Orthophosphate + Malonyl-CoA (R00742, EC 6.4.1.2). Catalysed by acetyl-CoA/propionyl-CoA/long-chain acyl-CoA carboxylase, biotin carboxylase, biotin carboxyl carrier protein: KV110_06350; acetyl-CoA/propionyl-CoA carboxylase carboxyl transferase subunit: KV110_10940.
- 3-Hydroxypropionyl-CoA => Propenoyl-CoA. 3-Hydroxypropionyl-CoA <=> Propenoyl-CoA + H2O (R03045, EC 4.2.1.17). Catalysed by 3-hydroxyacyl-CoA dehydrogenase / enoyl-CoA hydratase / 3-hydroxybutyryl-CoA epimerase: KV110_01935.
- Crotonoyl-CoA <=> (S)-3-Hydroxybutanoyl-CoA. (S)-3-Hydroxybutanoyl-CoA <=> Crotonoyl-CoA + H2O (R03026, EC 4.2.1.17). Catalysed by 3-hydroxyacyl-CoA dehydrogenase / enoyl-CoA hydratase / 3-hydroxybutyryl-CoA epimerase: KV110_01935.
- (S)-3-Hydroxybutanoyl-CoA <=> Acetoacetyl-CoA. (S)-3-Hydroxybutanoyl-CoA + NAD+ <=> Acetoacetyl-CoA + NADH + H+ (R01975, EC 1.1.1.35). Catalysed by 3-hydroxyacyl-CoA dehydrogenase / enoyl-CoA hydratase / 3-hydroxybutyryl-CoA epimerase: KV110_01935.
- Acetoacetyl-CoA <=> Acetyl-CoA. 2 Acetyl-CoA <=> CoA + Acetoacetyl-CoA (R00238, EC 2.3.1.9). Catalysed by acetyl-CoA C-acetyltransferase: KV110_01930, KV110_03130, KV110_03185, KV110_03205, KV110_06940, KV110_13370, KV110_13380, KV110_13600, KV110_23000, KV110_32360, KV110_35560, KV110_39685, KV110_39940, KV110_40870.
- (2S)-Ethylmalonyl-CoA <=> (2R)-Ethylmalonyl-CoA (R09979, EC 5.1.99.1). Catalysed by methylmalonyl-CoA/ethylmalonyl-CoA epimerase: mce.
- D-Ribulose 1,5-bisphosphate => 2-Phosphoglycolate + 3-Phospho-D-glycerate. D-Ribulose 1,5-bisphosphate + Oxygen <=> 3-Phospho-D-glycerate + 2-Phosphoglycolate (R03140, EC 4.1.1.39). Catalysed by ribulose-bisphosphate carboxylase large chain: KV110_21100; ribulose-bisphosphate carboxylase small chain: KV110_21105.
- Hydrogen peroxide => Oxygen. 2 Hydrogen peroxide <=> Oxygen + 2 H2O (R00009, EC 1.11.1.6). Catalysed by catalase: KV110_02220, KV110_13845.
- Glycine => L-Serine. 5,10-Methylenetetrahydrofolate + Glycine + H2O <=> Tetrahydrofolate + L-Serine (R00945, EC 2.1.2.1). Catalysed by glycine hydroxymethyltransferase: KV110_35405.
- (S)-Malate <=> Pyruvate. (S)-Malate + NAD+ <=> Pyruvate + CO2 + NADH + H+ (R00214, EC 1.1.1.38). Catalysed by malate dehydrogenase (oxaloacetate-decarboxylating): KV110_34670.
- Acetate => Acetyl-CoA. ATP + Acetate + CoA <=> AMP + Diphosphate + Acetyl-CoA (R00235, EC 6.2.1.1). Catalysed by acetyl-CoA synthetase: acs (KV110_02375), acs (KV110_11925).
- 10-Formyltetrahydrofolate => 5,10-Methenyltetrahydrofolate. 5,10-Methenyltetrahydrofolate + H2O <=> 10-Formyltetrahydrofolate + H+ (R01655, EC 3.5.4.9). Catalysed by methylenetetrahydrofolate dehydrogenase (NADP+) / methenyltetrahydrofolate cyclohydrolase: KV110_26530; methenyltetrahydrofolate cyclohydrolase: KV110_26465.
- 5,10-Methenyltetrahydrofolate => 5,10-Methylenetetrahydrofolate. 5,10-Methylenetetrahydrofolate + NADP+ <=> 5,10-Methenyltetrahydrofolate + NADPH (R01220, EC 1.5.1.5). Catalysed by methylenetetrahydrofolate dehydrogenase (NADP+) / methenyltetrahydrofolate cyclohydrolase: KV110_26530.
- 5,10-Methylenetetrahydrofolate => 5-Methyltetrahydrofolate. 5-Methyltetrahydrofolate + NAD+ <=> 5,10-Methylenetetrahydrofolate + NADH + H+ (R07168, EC 1.5.1.54). Catalysed by methylenetetrahydrofolate reductase (NADH): KV110_11585.
- Propanoyl-CoA => Propenoyl-CoA. Propanoyl-CoA + Oxygen <=> Propenoyl-CoA + Hydrogen peroxide (R12356, EC 1.3.3.6). Catalysed by acyl-CoA oxidase: KV110_16985, KV110_19790.
- 3-Oxopropanoate => Acetyl-CoA. 3-Oxopropanoate + CoA + NAD+ <=> Acetyl-CoA + CO2 + NADH + H+ (R00705, EC 1.2.1.18, 1.2.1.27). Catalysed by malonate-semialdehyde dehydrogenase (acetylating) / methylmalonate-semialdehyde dehydrogenase: KV110_06640, KV110_29570.
- 3-Oxopropanoate => Acetyl-CoA. 3-Oxopropanoate + CoA + NADP+ <=> Acetyl-CoA + CO2 + NADPH + H+ (R00706, EC 1.2.1.18). Catalysed by malonate-semialdehyde dehydrogenase (acetylating) / methylmalonate-semialdehyde dehydrogenase: KV110_06640, KV110_29570.
- O-Acetyl-L-serine + Hydrogen sulfide => L-Cysteine. O-Acetyl-L-serine + Hydrogen sulfide <=> L-Cysteine + Acetate (R00897, EC 2.5.1.47). Catalysed by cysteine synthase: KV110_18940, KV110_37880.
- D-Ribose 5-phosphate <=> 5-Phospho-alpha-D-ribose 1-diphosphate. ATP + D-Ribose 5-phosphate <=> AMP + 5-Phospho-alpha-D-ribose 1-diphosphate (R01049, EC 2.7.6.1). Catalysed by ribose-phosphate pyrophosphokinase: KV110_36220.
- 2-Methylcitrate => (Z)-But-2-ene-1,2,3-tricarboxylate. 2-Methylcitrate <=> (Z)-But-2-ene-1,2,3-tricarboxylate + H2O (R04424, EC 4.2.1.79). Catalysed by 2-methylcitrate dehydratase: KV110_30490.
- Pyruvate => Acetyl-CoA. Pyruvate + CoA + NAD+ <=> Acetyl-CoA + CO2 + NADH + H+ (R00209, EC 1.2.1.104). Catalysed by pyruvate dehydrogenase E1 component: aceE (KV110_10915); dihydrolipoyl dehydrogenase: lpdA; pyruvate dehydrogenase E2 component (dihydrolipoyllysine-residue acetyltransferase): sucB (KV110_11300).
- Butanoyl-CoA => Crotonoyl-CoA. Butanoyl-CoA + FAD <=> FADH2 + Crotonoyl-CoA (R01175, EC 1.3.3.6). Catalysed by acyl-CoA oxidase: KV110_16985, KV110_19790.
- (S)-3-Hydroxybutanoyl-CoA <=> Acetoacetyl-CoA. (S)-3-Hydroxybutanoyl-CoA + NADP+ <=> Acetoacetyl-CoA + NADPH + H+ (R01976, EC 1.1.1.157). Catalysed by 3-hydroxybutyryl-CoA dehydrogenase: KV110_14055, KV110_38365.
- 2-Oxoglutarate => Succinyl-CoA. 2-Oxoglutarate + CoA + NAD+ <=> Succinyl-CoA + CO2 + NADH + H+ (R08549, EC 1.2.1.105). Catalysed by dihydrolipoyl dehydrogenase: lpdA; multifunctional 2-oxoglutarate metabolism enzyme: KV110_34565.
- alpha-D-Glucose 6-phosphate <=> beta-D-Fructose 6-phosphate (R02740, EC 5.3.1.9). Catalysed by glucose-6-phosphate isomerase: pgi.
- L-Serine => Ammonia + Pyruvate. L-Serine <=> Pyruvate + Ammonia (R00220, EC 4.3.1.19). Catalysed by threonine dehydratase: KV110_09150, ilvA (KV110_12010), ilvA (KV110_12965), KV110_32615.
- D-Gluconic acid => 6-Phospho-D-gluconate. ATP + D-Gluconic acid <=> ADP + 6-Phospho-D-gluconate (R01737, EC 2.7.1.12). Catalysed by gluconokinase: KV110_18590.
- Formaldehyde => Formate. S-(Hydroxymethyl)glutathione + NAD+ <=> S-Formylglutathione + NADH + H+ (R06983, EC 1.1.1.284). Catalysed by S-(hydroxymethyl)glutathione dehydrogenase / alcohol dehydrogenase: KV110_10845.
- Formamide => Formate + Ammonia. Formamide + H2O <=> Formate + Ammonia (R00524, EC 3.5.1.49). Catalysed by formamidase: KV110_34380.

Other genes on the map
- prpB (KV110_30480): methylisocitrate lyase [K03417; EC 4.1.3.30]

Modules complete in this genome
- Serine biosynthesis, glycerate-3P => serine (M00020)
- Citrate cycle, first carbon oxidation, oxaloacetate => 2-oxoglutarate (M00010)
- Citrate cycle, second carbon oxidation, 2-oxoglutarate => oxaloacetate (M00011)
- Glyoxylate cycle (M00012)
- Glycolysis, core module involving three-carbon compounds (M00002)
- Pentose phosphate pathway (Pentose phosphate cycle) (M00004)
- PRPP biosynthesis, ribose-5P => PRPP (M00005)
- Pentose phosphate pathway, oxidative phase, glucose-6P => ribulose-5P (M00006)
- Glycolysis (Embden-Meyerhof pathway), glucose => pyruvate (M00001)
- Pentose phosphate pathway, non-oxidative phase, fructose-6P => ribose-5P (M00007)
- Citrate cycle (TCA cycle, Krebs cycle) (M00009)
- Propanoyl-CoA metabolism, propanoyl-CoA => succinyl-CoA (M00741)
- Glycine cleavage system (M00621)
- Phosphate acetyltransferase-acetate kinase pathway, acetyl-CoA => acetate (M00579)
- CAM (Crassulacean acid metabolism), dark (M00168)
- Pyruvate oxidation, pyruvate => acetyl-CoA (M00307)
- Reductive pentose phosphate cycle (Calvin cycle) (M00165)
- Methylcitrate cycle (M00982)
